Pathway: RNA degradation - Mycobacterium tuberculosis variant microti
KEGG pathway mmic03018
Organism: Mycobacterium tuberculosis variant microti (Prokaryotes > Bacteria > Actinomycetota > Mycobacterium)
Projected from a reference pathway through KEGG orthologs, so not all of it need apply to this organism.
Class: Genetic Information Processing > Folding, sorting and degradation

The correct processing, quality control and turnover of cellular RNA molecules are critical to many aspects in the expression of genetic information. In eukaryotes, two major pathways of mRNA decay exist and both pathways are initiated by poly(A) shortening of the mRNA. In the 5' to 3' pathway, this is followed by decapping which then permits the 5' to 3' exonucleolytic degradation of transcripts. In the 3' to 5' pathway, the exosome, a large multisubunit complex, plays a key role. The exosome exists in archaeal cells, too. In bacteria, endoribonuclease E, a key enzyme involved in RNA decay and processing, organizes a protein complex called degradosome. RNase E or R interacts with the phosphate-dependent exoribonuclease polynucleotide phosphorylase, DEAD-box helicases, and additional factors in the RNA-degrading complex.

Genes
- RN08_2712: ribonuclease E [K08300; EC 3.1.26.12]
- RN08_1144: enolase [K01689; EC 4.2.1.11]
- RN08_3070: bifunctional guanosine pentaphosphate synthetase/polyribonucleotide nucleotidyltransferase [K00962; EC 2.7.7.8]
- RN08_1401: ATP-dependent RNA helicase DeaD [K05592; EC 5.6.2.7]
- RN08_1452: transcription termination factor Rho [K03628]
- RN08_3038: ribonuclease J [K12574; EC 3.1.-.-]
- RN08_0395: chaperone protein DnaK [K04043]
- RN08_0492: molecular chaperone GroEL [K04077; EC 5.6.1.7]
- RN08_3770: chaperonin GroEL [K04077; EC 5.6.1.7]
- RN08_3293: polyphosphate kinase [K00937; EC 2.7.4.1]
- RN08_3569: polyphosphate kinase [K22468; EC 2.7.4.34]
- RN08_4304: poly(A) polymerase PcnA [K00974; EC 2.7.7.72, 3.1.3.-, 3.1.4.-]
